Cardiolipin Biosynthesis CL(12:0/12:0/18:1(9Z)/24:1(11Z)) (PW006043)

Organism: Saccharomyces cerevisiae S288C
Source: YMDB

Reactions of these enzymes among the pathway's metabolites:
1. PA(12:0/12:0) + Hydrogen Ion + Cytidine triphosphate => Pyrophosphate + CDP-DG(12:0/12:0); enzyme: Phosphatidate cytidylyltransferase (CDS1), Phosphatidate cytidylyltransferase, mitochondrial (TAM41)
2. CDP-DG(12:0/12:0) + Glycerol 3-phosphate => PGP(12:0/12:0) + Hydrogen Ion + Cytidine monophosphate; enzyme: CDP-diacylglycerol--glycerol-3-phosphate 3-phosphatidyltransferase (PGS1)
3. PGP(12:0/12:0) + Water => Phosphate + PG(12:0/12:0); enzyme: Phosphatidylglycerophosphatase GEP4, mitochondrial (GEP4)
4. PG(12:0/12:0) + CDP-DG(18:1(9Z)/24:1(11Z)) => Cytidine monophosphate + Hydrogen Ion + CL(12:0/12:0/18:1(9Z)/24:1(11Z)); enzyme: Cardiolipin synthase (CRD1)
5. CL(12:0/12:0/18:1(9Z)/24:1(11Z)) => 1-MLCL(0:0/12:0/12:0/18:1(9Z)); enzyme: Cld1p (N1P9W4)
6. 2-MLCL(12:0/12:0/18:1(9Z)/0:0) => CL(12:0/12:0/18:1(9Z)/24:1(11Z)); enzyme: Taz1p (N1NWI7)

Proteins:
Probable 1-acyl-sn-glycerol-3-phosphate acyltransferase (SLC1, YDL052C, P33333); Glycerol-3-phosphate O-acyltransferase 1 (GPT1, YBL011W, P32784); Glycerol-3-phosphate O-acyltransferase 2 (GPT2, YKR067W, P36148); Lysophospholipid acyltransferase (ALE1, YOR175C, Q08548); CDP-diacylglycerol--glycerol-3-phosphate 3-phosphatidyltransferase (PGS1, YCL004W, P25578); Phosphatidate cytidylyltransferase (CDS1, YBR029C, P38221); Cardiolipin synthase (CRD1, YDL142C, Q07560); Lipase 5 (TGL5, YOR081C, Q12043); Lipase 4 (TGL4, YKR089C, P36165); Phosphatidylglycerophosphatase GEP4, mitochondrial (GEP4, YHR100C, P38812); Taz1p (N1NWI7); Cld1p (N1P9W4); Mitochondrial distribution and morphology protein 35 (MDM35, YKL053C-A, O60200); Mitochondrial distribution and morphology protein 10 (MDM10, YAL010C, P18409); Maintenance of mitochondrial morphology protein 1 (MMM1, YLL006W, P41800); Mitochondrial distribution and morphology protein 34 (MDM34, YGL219C, P53083); Phosphatidate cytidylyltransferase, mitochondrial (TAM41, YGR046W, P53230); Protein UPS1, mitochondrial (UPS1, YLR193C, Q05776); Lysophosphatidic acid:oleoyl-CoA acyltransferase 1 (LOA1, YPR139C, Q06508); Mitochondrial distribution and morphology protein 12 (MDM12, YOL009C, Q92328)

Metabolites:
Coenzyme A; Glycerol 3-phosphate; Pyrophosphate; LPA(16:0/0:0); Cytidine triphosphate; Palmityl-CoA; Dihydroxyacetone phosphate; Cytidine monophosphate; NADPH; NADP; hexadec-2-enoyl-CoA; palmitoyl-CoA; hydron; water; phosphate; PA(16:0/16:1(9Z)); CL(12:0/12:0/18:1(9Z)/24:1(11Z)); 1-MLCL(0:0/12:0/12:0/18:1(9Z)); 2-MLCL(12:0/12:0/18:1(9Z)/0:0); CDP-DG(12:0/12:0); CDP-DG(18:1(9Z)/24:1(11Z)); PA(12:0/12:0); PG(12:0/12:0); Glycerone phosphate; PGP(12:0/12:0)